Reactions with no subsystem in Gardnerella vaginalis
Subsystem of 2702.97 (emmamglass/bacterialvaginosis_interactions), a genome-scale metabolic model of Gardnerella vaginalis. It holds 92 reactions and 50 genes.
Identifiers like gvg:HMPREF0421_20382 are KEGG genes, often of other species, which seem to stand in for this genome's matching genes.

1. Se-Adenosylselenohomocysteine hydrolase, EC 3.3.1.1
   Se-Adenosylselenohomocysteine + H2O <=> Selenohomocysteine + Adenosine  (cytosol)
   Genes: gvg:HMPREF0421_20382

2. N-Acetylmuramoyl-Ala amidohydrolase, EC 3.5.1.28
   N-Acetylmuramoyl-Ala + H2O <=> N-Acetyl-D-muramoate + L-Alanine  (cytosol)
   Genes: cth:Cthe_0605 or aur:HMPREF9243_1865 or aft:BBF96_05200 or lagl:BEN83_03485

3. Protein biosynthesis
   0.5 L-Asparagine + 0.05 L-Histidine + 0.5 L-Lysine + 0.05 L-Tryptophan + 0.5 L-Alanine + 0.25 L-Arginine + 0.5 L-Aspartate + 0.05 L-Cysteine + 0.25 L-Glutamine + 0.5 L-Glutamate + 0.5 Glycine + 0.5 L-Isoleucine + 0.5 L-Leucine + 0.25 L-Methionine + 0.5 L-Phenylalanine + 0.25 L-Proline + 0.5 L-Serine + 0.5 L-Threonine + 0.25 L-Tyrosine + 0.5 L-Valine + H2O + 20 ATP => Protein biosynthesis + 20 ADP + 20 Phosphate  (cytosol)

4. Biomass Reaction
   0.4 Protein biosynthesis + 0.15 RNA transcription + 0.05 DNA replication + 0.05 Lipid + 0.2 Cell Wall polymer + 0.2 Cofactor Pool + 20 H2O + 20 ATP => Biomass + 20 ADP + 20 Phosphate  (cytosol)

5. aminopeptidase (met-ala)
   L-met-L-ala + H2O <=> L-Alanine + L-Methionine  (cytosol)

6. Ornithine Ketoacid Aminotransferase, EC 2.6.1.13
   Pyruvate + Ornithine <=> L-Alanine + L-Glutamate5-semialdehyde  (cytosol)

7. aminopeptidase (ala-his)
   L-ala-L-his + H2O <=> L-Alanine + L-Histidine  (cytosol)

8. aminopeptidase (ala-leu)
   L-ala-L-leu + H2O <=> L-Alanine + L-Leucine  (cytosol)

9. aminopeptidase (ala-gln)
   L-ala-L-gln + H2O <=> L-Alanine + L-Glutamine  (cytosol)

10. para-aminobenzoate synthetase component II
   L-Glutamine + Chorismate => ABEE + Pyruvate + L-Glutamate + H+  (cytosol)

11. (S)-2-Acetolactate pyruvate-lyase (carboxylating), EC 2.2.1.6
   2-Hydroxyethyl-ThPP + Pyruvate <=> TPP + (2S)-2-hydroxy-2-methyl-3-oxobutanoate  (cytosol)
   Genes: gvg:HMPREF0421_20896

12. (S)-2-Aceto-2-hydroxybutanoate pyruvate-lyase (carboxylating), EC 2.2.1.6
   2-Oxobutyrate + 2-Hydroxyethyl-ThPP <=> 2-Aceto-2-hydroxybutanoate + TPP  (cytosol)
   Genes: gvg:HMPREF0421_20896

13. 2-Acetolactate pyruvate-lyase (carboxylating), EC 2.2.1.6
   Pyruvate + 2-Hydroxyethyl-ThPP <=> TPP + ALCTT  (cytosol)
   Genes: gvg:HMPREF0421_20896

14. Pyruvate Oxidase (2)
   H2O + 1.5 O2 + Phosphate + Pyruvate + H+ <=> CO2 + 2 H2O2 + Acetylphosphate  (cytosol)

15. Acetyl-Phosphate Ammonia:Thioredoxin Disulfide Oxidoreductase(Glycine-Forming), EC 1.21.4.2
   H2O + NH3 + Acetylphosphate + trdox <=> Phosphate + Glycine + H+ + trdrd  (cytosol)

16. Glycodeoxycholate amidohydrolase, EC 3.5.1.24
   Glycodeoxycholate + H2O <=> Deoxycholate + Glycine  (cytosol)
   Genes: metg:HT051_02635

17. Taurodeoxycholate amidohydrolase, EC 3.5.1.24
   Taurodeoxycholate + H2O <=> Taurine + Deoxycholate  (cytosol)
   Genes: metg:HT051_02635

18. O3-Acetyl-L-serine acetate-lyase (adding hydrogen sulfide), EC 2.5.1.47, 2.5.1.49
   H2S2O3 + O-Acetyl-L-serine + trdrd <=> Acetate + Sulfite + L-Cysteine + H+ + trdox  (cytosol)
   Genes: pfla:Pflav_073950 or gvg:HMPREF0421_21031

19. Citrate Oxaloacetate-Lyase (Forming Acetate From The Pro-S Carboxymethyl Group Of Citrate), EC 4.1.3.6
   Citrate <=> Acetate + Oxaloacetate  (cytosol)

20. Hydrogen Sulfide Nadp Oxidoreductase
   3 H2O + NADP + H2S <=> NADPH + 5 H+ + Sulfite  (cytosol)

21. Amp,Sulfite:Thioredoxin-Disulfide Oxidoreductase(Adenosine-5'-Phosphosulfate-Forming), EC 1.8.4.10
   APS + trdrd <=> AMP + H+ + Sulfite + trdox  (cytosol)

22. biotin synthase (ala-L producing)
   L-Cysteine + Dethiobiotin => L-Alanine + 2 H+ + BIOT  (cytosol)

23. Cofactor Pool
   0.005 BIOT + 0.005 PAN + 0.005 Pyridoxol + 0.005 Folate + 0.005 Nicotinamide + 0.005 ABEE + 0.005 Riboflavin + 0.005 Thiamin + 0.005 Co2+ + 0.005 Mn2+ + 0.005 Mg + 0.005 Na+ + 0.005 Ca2+ + 0.005 Fe2+ + 0.005 K+ + 0.005 Cl- + 0.005 Acetyl-CoA + 0.0005 CoA + 0.0005 FAD + 0.005 NAD + 0.005 NADH + 0.005 NADP + 0.005 NADPH + 0.005 ATP + 0.005 ADP + 0.5 Phosphate + 0.005 PPi + 0.005 GTP + 0.005 GDP => Cofactor Pool  (cytosol)

24. Udp Glucose Nad 6 Oxidoreductase
   H2O + NAD + UDP-glucose => UDPglucuronate + NADH + 4 H+  (cytosol)
   Genes: sst:SSUST3_0748

25. Pled, EC 2.7.7.65
   2 GTP <=> cdiGMP + 2 PPi + 2 H+  (cytosol)
   Genes: mbu:Mbur_1899 or gba:J421_2715 or pcay:FRD00_28285 or cap:CLDAP_13880 or bsed:DN745_08300 or stha:NCTC11429_05170 or bmx:BMS_2753

26. Cyanoglycoside glucohydrolase, EC 3.2.1.21
   Cyanoglycoside + H2O <=> Cyanohydrin + D-Glucose  (cytosol)
   Genes: now:GBF35_11770 or noa:BKM31_32915

27. B-Galactosidase, EC 3.2.1.108, 3.2.1.23
   Galactose + D-Glucose => LACT + H2O  (cytosol)
   Genes: alus:STSP2_02529 or gvg:HMPREF0421_21247 or lrs:PX52LOC_03356 or gvg:HMPREF0421_20100 or bbp:BBPR_0482

28. Monocarboxylic acid amide amidohydrolase, EC 3.5.1.4
   Monocarboxylic acid amide + H2O <=> Carboxylic acid + NH3  (cytosol)
   Genes: lagg:B0E33_10030 or vei:Veis_0353

29. biotin carboxylase, EC 6.3.4.14
   ATP + H2CO3 + Holo-[carboxylase] <=> Carboxybiotin-carboxyl-carrier protein + ADP + Phosphate + H+  (cytosol)
   Genes: gvg:HMPREF0421_21230

30. 2-dehydro-L-idonate:NADP+ 5-oxidoreductase, EC 1.1.1.274
   2-Dehydro-D-galactonate + NADP <=> 2,5-diketo-D-gluconate + NADPH + H+  (cytosol)
   Genes: gvg:HMPREF0421_20375

31. Alpha-Amylase, Amy3, Putative / 1,4-Alpha-D-Glucan Glucanohydrolase, Putative, EC 3.2.1.1
   Starch <=> Dextrin  (cytosol)
   Genes: gvg:HMPREF0421_20579 or gvg:HMPREF0421_20243

32. ATP:N-acetyl-D-glucosamine 1-phosphotransferase, EC 2.7.1.162
   ATP + N-Acetyl-beta-D-glucosamine <=> 2-acetamido-2-deoxy-1-O-phosphonato-alpha-D-glucopyranose + ADP + H+  (cytosol)
   Genes: mro:MROS_1678

33. Atp:L-Selenomethione S-Adenosyltransferase, EC 2.5.1.6
   Selenomethionine + H2O + ATP <=> Se-Adenosylselenomethionine + Phosphate + PPi + H+  (cytosol)
   Genes: gvg:HMPREF0421_20762

34. CTP:tRNA cytidylyltransferase, EC 2.7.7.72
   tRNA with a 3' cytidine + CTP <=> tRNA with a 3' CC + PPi + H+  (cytosol)
   Genes: chu:CHU_2535

35. ATP:tRNA adenylyltransferase, EC 2.7.7.72
   tRNA with a 3' CC + ATP <=> tRNA with a 3' CCA end + PPi + H+  (cytosol)
   Genes: chu:CHU_2535

36. R05617_c
   14 Farnesylfarnesylgeraniol + 37 1-4-Dihydroxy-2-naphthoate <=> 47 2dmmq7 + 27 CO2 + 14 PPi + 135 H+  (cytosol)
   Genes: gvg:HMPREF0421_20560

37. tRNA-guanine:queuine tRNA-ribosyltransferase, EC 2.4.2.29
   Base Q + tRNA guanine <=> tRNA queuine + Guanine  (cytosol)
   Genes: gvh:HMPREF9231_0066

38. ATP:adenylylsulfate 3'-phosphotransferase, EC 2.7.1.25
   Adenylylselenate + ATP <=> 3'-Phosphoadenylylselenate + ADP + H+  (cytosol)
   Genes: gak:X907_0578 or rpe:RPE_1761 or abq:ABAZ39_06030 or pmob:HG718_01310 or azt:TSH58p_03810

39. rxn11637
   NADPH + 3'-Phosphoadenylylselenate <=> NADP + Adenosine 3-5-bisphosphate + H+ + Selenite  (cytosol)

40. 3'(2'),5'-BISPHOSPHATE-NUCLEOTIDASE-RXN, EC 3.1.3.7
   Adenosine 3-5-bisphosphate + H2O => Phosphate + AMP  (cytosol)
   Genes: kst:KSMBR1_2007 or dal:Dalk_2742 or gvg:HMPREF0421_20492

41. Hydrogen-sulfide:ferredoxin oxidoreductase, EC 1.8.7.1
   3 H2O + Selenide + 6 Oxidizedferredoxin <=> 7 H+ + Selenite + 6 Reducedferredoxin  (cytosol)

42. Hydrogen selenide:NADP+ oxidoreductase, EC 1.8.1.2
   3 H2O + 3 NADPH + Selenide <=> 3 NADP + 10 H+ + Selenite  (cytosol)

43. dTDPglucose 4-epimerase, EC 5.1.3.2
   dTDPglucose <=> dTDP-galactose  (cytosol)
   Genes: con:TQ29_09885 or gvg:HMPREF0421_21174

44. Os03g0599800 protein, EC 5.4.99.30
   UDP-L-arabinofuranose <=> UDP-L-arabinose  (cytosol)
   Genes: gvg:HMPREF0421_20414 or lacy:A4V08_23345

45. Udp-Glucose:1,2-Diacyl-3-O-(Alpha-D-Glucopyranosyl)-Sn-Glycerol (1->2) Glucosyltransferase, EC 2.4.1.208
   1,2-Diacyl-3-O-(alpha-D-glucopyranosyl)-sn-glycerol + UDP-glucose <=> Glcalpha1->2Glcalpha1->3acyl2Gro + UDP  (cytosol)
   Genes: fma:FMG_0874

46. Fructokinase, EC 2.7.1.1, 2.7.1.4
   ATP + D-Fructose <=> ADP + H+ + D-fructose-6-phosphate  (cytosol)
   Genes: gvh:HMPREF9231_0350

47. UTP:D-fructose-6-phosphate 1-phosphotransferase, EC 2.7.1.11
   UTP + 6-O-phosphonato-beta-D-fructofuranose <=> UDP + H+ + 1,6-di-O-phosphonato-beta-D-fructofuranose  (cytosol)

48. CTP:D-fructose-6-phosphate 1-phosphotransferase, EC 2.7.1.11
   CTP + 6-O-phosphonato-beta-D-fructofuranose <=> 1,6-di-O-phosphonato-beta-D-fructofuranose + H+ + CDP  (cytosol)

49. Phosphatidylglycerol synthase (n-C14:0), EC 2.7.8.5
   CDP-1,2-ditetradecanoylglycerol + Glycerol-3-phosphate <=> Phosphatidylglycerophosphate ditetradecanoyl + CMP  (cytosol)

50. Lipid composition
   0.005 Phosphatidylglycerol dioctadecanoyl + 0.005 Phosphatidylglycerophosphate ditetradecanoyl + 0.005 Phosphatidylglycerophosphate dihexadecanoyl + 0.005 Diglucosyl-1,2 dipalmitoylglycerol + 0.005 Diglucosyl-1,2 dimyristoylglycerol + 0.005 Monoglucosyl-1,2 dipalmitoylglycerol + 0.005 Monoglucosyl-1,2 dimyristoylglycerol => Lipid  (cytosol)

51. CDP-Diacylglycerol pyrophostatase (n-C16:0), EC 3.6.1.26
   CDP-1,2-dihexadecanoylglycerol + H2O <=> 1,2-dihexadecanoyl-sn-glycerol 3-phosphate + CMP + H+  (cytosol)

52. palmitoyl-1-acylglycerol-3-phosphate O-acyltransferase, EC 2.3.1.51
   1-hexadecanoyl-sn-glycerol 3-phosphate + Palmitoyl-CoA <=> CoA + 1,2-dihexadecanoyl-sn-glycerol 3-phosphate  (cytosol)

53. diacylglycerol kinase (n-C16:0), EC 2.7.1.107
   1,2-Diacyl-sn-glycerol dihexadecanoyl + ATP <=> ADP + 1,2-dihexadecanoyl-sn-glycerol 3-phosphate  (cytosol)

54. myristoyl-UDP-glucosyltransferase (monoglucosyl)
   1,2-Diacyl-sn-glycerol ditetradecanoyl + UDP-glucose <=> UDP + Monoglucosyl-1,2 dimyristoylglycerol  (cytosol)

55. myristoyl-UDP-glucosyltransferase (diglucosyl)
   Monoglucosyl-1,2 dimyristoylglycerol + UDP-glucose <=> Diglucosyl-1,2 dimyristoylglycerol + UDP  (cytosol)

56. DNA replication
   dATP + 0.5 dCTP + TTP + 0.5 dGTP + 4 ATP + H2O => DNA replication + 4 ADP + 4 Phosphate + PPi  (cytosol)

57. CDP-Diacylglycerol pyrophostatase (n-C14:0), EC 3.6.1.26
   CDP-1,2-ditetradecanoylglycerol + H2O <=> 1,2-ditetradecanoyl-sn-glycerol 3-phosphate + CMP + H+  (cytosol)

58. 1-tetradecanoyl-sn-glycerol 3-phosphate O-acyltransferase (n-C14:0), EC 2.3.1.51
   1-tetradecanoyl-sn-glycerol 3-phosphate + H+ + Myristoyl-ACP <=> 1,2-ditetradecanoyl-sn-glycerol 3-phosphate + ACP  (cytosol)

59. glycerol-3-phosphate acyltransferase (C14:0), EC 2.3.1.15
   Glycerol-3-phosphate + Myristoyl-ACP <=> ACP + 1-tetradecanoyl-sn-glycerol 3-phosphate  (cytosol)

60. diacylglycerol kinase (n-C14:0), EC 2.7.1.107
   ATP + 1,2-Diacyl-sn-glycerol ditetradecanoyl <=> ADP + 1,2-ditetradecanoyl-sn-glycerol 3-phosphate  (cytosol)

61. acyl carrier protein synthase, mitochondrial
   H2O + CoA => Adenosine 3-5-bisphosphate + 2 H+ + Phosphopantetheine  (cytosol)

62. Fatty acid oxidation (double bond on odd num. carbon), peroxisomal
   Tetradecenoyl-CoA + 6 H2O + 6 NAD + 5 O2 + 6 CoA <=> 6 NADH + 7 Acetyl-CoA + 5 H2O2 + 7 H+  (cytosol)

63. fatty acid oxidation (tetradecansoyl-CoA), peroxisomal
   3 H2O + 3 NAD + 3 O2 + 3 CoA + Lignoceroyl-CoA <=> 3 NADH + 3 Acetyl-CoA + 3 H2O2 + 3 H+ + strcoa  (cytosol)

64. stearoyl-1-acylglycerol-3-phosphate O-acyltransferase, EC 2.3.1.51
   H+ + strcoa + 1-octadecanoyl-sn-glycerol 3-phosphate <=> CoA + 1,2-dioctadecanoyl-sn-glycerol 3-phosphate  (cytosol)

65. cardiolipin hydrolase (periplasm, n-C18:0)
   cardiolipin tetraoctadecanoyl + H2O <=> 1,2-dioctadecanoyl-sn-glycerol 3-phosphate + Phosphatidylglycerol dioctadecanoyl  (cytosol)

66. cardiolipin synthase (periplasmic, n-C18:0)
   2 Phosphatidylglycerol dioctadecanoyl <=> Glycerol + cardiolipin tetraoctadecanoyl  (cytosol)

67. Glycerol-3-Phosphate: Acyl-Coa Acyltransferase (16:0), EC 2.3.1.15
   H+ + Glycerol-3-phosphate + Palmitoyl-CoA <=> CoA + 1-hexadecanoyl-sn-glycerol 3-phosphate  (cytosol)

68. UDP-N-acetylmuramate:L-alanyl-gamma-D-glutamyl-meso-diaminopimelate-D-alanine ligase
   ATP + UDP-MurNAc + L-alanine-D-glutamate-meso-2,6-diaminoheptanedioate-D-alanine <=> UDP-N-acetylmuramoyl-L-alanyl-D-gamma-glutamyl-meso-2,6-diaminopimelate-D-alanine + ADP + Phosphate + H+  (cytosol)

69. UDP-N-acetylmuramoyl-L-alanyl-D-gamma-glutamyl-meso-2,6-diaminopimelate-D-alanine L,D-carboxypeptidase
   UDP-N-acetylmuramoyl-L-alanyl-D-gamma-glutamyl-meso-2,6-diaminopimelate-D-alanine + H2O <=> D-Alanine + UDP-N-acetylmuramoyl-L-alanyl-D-gamma-glutamyl-meso-2-6-diaminopimelate  (cytosol)

70. Teichoic acid biosynthesis
   N-Acetyl-beta-D-mannosaminyl-1,4-N-acetyl-D- glucosaminyldiphosphoundecaprenol + CDPglycerol => CMP + Teichoic acid  (cytosol)

71. Gram positive cell wall biosynthesis
   0.05 Teichoic acid + 1.5 generic peptidoglycan (mass) => Cell Wall polymer  (cytosol)

72. R08125, EC 3.5.-.-
   Fructoselysine 6-phosphate + H2O <=> L-Lysine + 6-O-phosphonato-alpha-D-glucopyranose  (cytosol)

73. Glucose 6-Phosphate Dehydrogenase (G6P-A), EC 1.1.1.49
   NADP + 6-O-phosphonato-alpha-D-glucopyranose <=> NADPH + H+ + 6-phospho-D-glucono-1-5-lactone  (cytosol)
   Genes: gvg:HMPREF0421_21326

74. fatty-acid--CoA ligase (n-C24:0), peroxisomal
   tetracosanoate + ATP + CoA => Lignoceroyl-CoA + PPi + AMP + H+  (cytosol)

75. Sodium Pump, EC 3.6.3.9, 7.2.2.l
   H2O [extracellular] + ATP [cytosol] + 2 K+ [extracellular] + 3 Na+ [extracellular] <=> 2 K+ [cytosol] + ADP [cytosol] + Phosphate [cytosol] + H+ [cytosol] + 3 Na+ [cytosol]

76. L-Aspartate:ammonia ligase (ADP-forming), EC 6.3.1.4
   ATP + NH3 + L-Aspartate => L-Asparagine + ADP + Phosphate + H+  (cytosol)

77. palmitoyl-UDP-glucosyltransferase (monoglucosyl)
   UDP-glucose + 1,2-Diacyl-sn-glycerol dihexadecanoyl <=> UDP + Monoglucosyl-1,2 dipalmitoylglycerol  (cytosol)

78. palmitoyl-UDP-glucosyltransferase (diglucosyl)
   Monoglucosyl-1,2 dipalmitoylglycerol + UDP-glucose <=> Diglucosyl-1,2 dipalmitoylglycerol + UDP  (cytosol)

79. Phosphatidylglycerol synthase (n-C16:0), EC 2.7.8.5
   Glycerol-3-phosphate + CDP-1,2-dihexadecanoylglycerol <=> Phosphatidylglycerophosphate dihexadecanoyl + CMP  (cytosol)

80. Protoporphyrinogen oxidase, EC 1.3.3.4
   3 O2 + 6 H+ + ProtoporphyrinogenIX <=> 6 H2O + Protoporphyrin  (cytosol)

81. protoporphyrinogen oxidase anaerobic
   ProtoporphyrinogenIX <=> 6 H+ + Protoporphyrin  (cytosol)

82. Decaprenyl diphosphate synthase
   7 Isopentenyldiphosphate + Farnesyldiphosphate <=> (E,E,E,E,E,E,E,Z,Z) Decaprenyl diphosphate + 7 PPi + 7 H+  (cytosol)

83. undecaprenyl-diphosphate synthase
   (E,E,E,E,E,E,E,Z,Z) Decaprenyl diphosphate + Isopentenyldiphosphate <=> PPi + H+ + Bactoprenyl diphosphate  (cytosol)

84. 5',5'''-P-1,P-4-tetraphosphate phosphorylase
   ADP + GTP + H+ <=> H2O + Phosphate + AppppA  (cytosol)

85. Peptidoglycan synthesis
   Undecaprenyl-diphospho-N-acetylmuramoyl-(N-acetylglucosamine)-L-alanyl-gamma-D-glutamyl-L-lysyl-D-alanyl-D-alanine + Undecaprenyl-diphospho-N-acetylmuramoyl--N-acetylglucosamine-L-ala-D-glu-meso-2-6-diaminopimeloyl-D-ala-D-ala + 4 ATP + H2O => generic peptidoglycan (mass) + Bactoprenyl diphosphate + 0.5 D-Alanine + 4 ADP + 4 Phosphate  (cytosol)

86. RNA transcription
   0.5 CTP + 0.5 UTP + 2 ATP + 0.5 GTP + H2O => RNA transcription + 2 ADP + 2 Phosphate + PPi  (cytosol)

87. Nicotinate Nucleotide Pyrophosphate Phosphoribosyltransferase Carboxylating
   H+ + 5 PRPP + 3 Quinolinate => 6 PPi + 13 CO + 3 Nicotinate ribonucleotide  (cytosol)

88. aminopeptidase (pro-gly), EC 3.4.11.2
   L-Prolinylglycine + H2O => Glycine + 2 H+ + L-Proline  (cytosol)

89. (E)-Octaprenyl-Diphosphate:Isopentenyl-Diphosphate Octaprenyltranstransferase, EC 2.5.1.-, 2.5.1.84, 2.5.1.85
   Isopentenyldiphosphate + Farnesylfarnesylgeraniol => Solanesyl diphosphate + PPi + H+  (cytosol)

90. OPPSYN-RXN, EC 2.5.1.-
   Solanesyl diphosphate + Isopentenyldiphosphate => (2E,6E,10E,14E,18E,22E,26E,30E,34E)-3,7,11,15,19,23,27,31,35,39-decamethyltetraconta-2,6,10,14,18,22,26,30,34,38-decaen-1-yl diphosphate + PPi + H+  (cytosol)

91. undecaprenyl-diphosphate synthase
   Isopentenyldiphosphate + (2E,6E,10E,14E,18E,22E,26E,30E,34E)-3,7,11,15,19,23,27,31,35,39-decamethyltetraconta-2,6,10,14,18,22,26,30,34,38-decaen-1-yl diphosphate => PPi + H+ + Bactoprenyl diphosphate  (cytosol)

92. rxn41598_c, EC 1.18.6.2
   40 H2O + 40 ATP + N2 + 12 Reduced-ferredoxins <=> 40 ADP + 40 Phosphate + 2 NH3 + 26 H+ + 3 H2 + 12 Oxidized-ferredoxins  (cytosol)